Stanieria-Cyanosphaera (paromita98/RECONSTRUCTION-OF-GENOME-SCALE-METABOLIC-MODEL): tetrahydromonapterin biosynthesis
Organism: Stanieria cyanosphaera
5 reactions and 1 gene.

1. GTP 7,8-8,9-dihydrolase, EC 3.5.4.16
   H2O + GTP -> 2 H+ + Formate + 7,8-Dihydroneopterin 3'-triphosphate  (cytosol)
   Genes: NC_019748_1_4242135_4242677

2. formamidopyrimidine nucleoside triphosphate amidohydrolase, EC 3.5.4.16
   H2O + Formamidopyrimidine nucleoside triphosphate <-> H+ + Formate + 2,5-Diaminopyrimidine nucleoside triphosphate  (cytosol)
   Genes: NC_019748_1_4242135_4242677

3. 2,5-Diaminopyrimidine nucleoside triphosphate mutase, EC 3.5.4.16
   2,5-Diaminopyrimidine nucleoside triphosphate <-> 2,5-Diamino-6-(5'-triphosphoryl-3',4'-trihydroxy-2'-oxopentyl)- amino-4-oxopyrimidine  (cytosol)
   Genes: NC_019748_1_4242135_4242677

4. 2-Amino-4-hydroxy-6-(erythro-1,2,3-trihydroxypropyl) dihydropteridine triphosphate hydrolase, EC 3.5.4.16
   2,5-Diamino-6-(5'-triphosphoryl-3',4'-trihydroxy-2'-oxopentyl)- amino-4-oxopyrimidine -> H2O + 7,8-Dihydroneopterin 3'-triphosphate  (cytosol)
   Genes: NC_019748_1_4242135_4242677

5. GTP 8,9-hydrolase, EC 3.5.4.16
   H2O + GTP -> H+ + Formamidopyrimidine nucleoside triphosphate  (cytosol)
   Genes: NC_019748_1_4242135_4242677